One subsystem of Path2Models BMID000000142253, a genome-scale metabolic model of Listeria monocytogenes La111: 1 reaction and 4 genes.
The model assigns no subsystems; reactions are grouped by the KEGG pathway of their KEGG reaction, so a group may be only a fragment of its pathway. Arrows are two-way because the pipeline did not curate directions.

1. Acetyl-CoA:carbon-dioxide ligase (ADP-forming), EC 6.4.1.2
   H(+) + malonyl-CoA(5-) + ADP + phosphate <=> acetyl-CoA(4-) + ATP + bicarbonate  (intracellular)
   Genes: BN418_1595 or BN418_1596 or BN418_1840 or BN418_1842

Subsystem: Tetracycline biosynthesis